One subsystem of 170187.11 (emmamglass/PATHGENN), a genome-scale metabolic model of Streptococcus pneumoniae TIGR4: 18 reactions and 27 genes.
The model file names no subsystems; reactions are grouped by the subsystem or pathway that their identifiers have in BiGG, VMH, KEGG or MetaCyc, so a group may be only a fragment of its pathway.
Gene identifiers with a prefix, such as trs:Terro_1473, appear to be sequence matches in KEGG and can belong to other species.

1. D-Arabino-Hex-3-Ulose-6-Phosphate Isomerase, EC 5.3.1.27
   D-arabino-6-Phospho-hex-3-ulose <=> 6-O-phosphonato-beta-D-fructofuranose  (cytosol)
   Genes: trs:Terro_1473 or mst:Msp_0247

2. D-Fructose 6-phosphate:D-glyceraldehyde-3-phosphate glycolaldehyde transferase, EC 2.2.1.1
   D-Xylulose5-phosphate + D-Erythrose4-phosphate <=> Glyceraldehyde3-phosphate + 6-O-phosphonato-beta-D-fructofuranose  (cytosol)
   Genes: spn:SP_2127 or spn:SP_1615 or spn:SP_2128 or apv:Apar_0129 or spn:SP_2030

3. Transaldolase, EC 2.2.1.2
   Sedoheptulose7-phosphate + Glyceraldehyde3-phosphate <=> D-fructose-6-phosphate + D-Erythrose4-phosphate  (cytosol)
   Genes: stk:STP_1557

4. 2-Dehydro-3-Deoxy-D-Gluconate-6-Phosphate D-Glyceraldehyde-3-Phosphate-Lyase, EC 4.1.2.-, 4.1.2.14
   2-Keto-3-deoxy-6-phosphogluconate <=> Pyruvate + Glyceraldehyde3-phosphate  (cytosol)
   Genes: spn:SP_0317

5. Transketolase, EC 2.2.1.1
   D-Xylulose5-phosphate + alpha-D-Ribose 5-phosphate <=> Glyceraldehyde3-phosphate + Sedoheptulose7-phosphate  (cytosol)
   Genes: spn:SP_2127 or spn:SP_1615 or spn:SP_2128 or apv:Apar_0129 or spn:SP_2030

6. 2-Deoxy-D-Ribose-5-Phosphate Acetaldehyde-Lyase (D-Glyceraldehyde-3-Phosphate-Forming), EC 4.1.2.4
   deoxyribose-5-phosphate <=> Acetaldehyde + Glyceraldehyde3-phosphate  (cytosol)
   Genes: spn:SP_0843

7. Ribokinase, EC 2.7.1.15
   D-Ribose + ATP <=> ADP + H+ + ribose-5-phosphate  (cytosol)
   Genes: mbj:KQ51_01759 or pvl:AOB99_08105

8. 5-phosphoribose isomerase, EC 5.3.1.6
   ribose-5-phosphate <=> D-Ribulose5-phosphate  (cytosol)
   Genes: spn:SP_0828 or xtn:FD63_00350

9. Erythrose-4-Phosphate Epimerase, EC 5.1.3.1
   D-Ribulose5-phosphate <=> D-Xylulose5-phosphate  (cytosol)
   Genes: spn:SP_1983

10. Phosphogluconate Dehydrogenase (Decarboxylating), EC 1.1.1.351, 1.1.1.44
   6-Phospho-D-gluconate + NADP <=> NADPH + CO2 + D-Ribulose5-phosphate  (cytosol)
   Genes: spn:SP_0375 or snu:SPNA45_01674

11. 5-phosphoribose pyrophosphorylase, EC 2.7.6.1
   ATP + ribose-5-phosphate <=> AMP + H+ + PRPP  (cytosol)
   Genes: spn:SP_1095 or spn:SP_0027

12. ATP:(R)-glycerate 2-phosphotransferase, EC 2.7.1.-, 2.7.1.165, 2.7.1.31
   Glycerate + ATP <=> 2-Phospho-D-glycerate + ADP + H+  (cytosol)
   Genes: spn:SP_1126

13. Phosphoglucomutase, EC 5.4.2.2, 5.4.2.7
   Ribose 1-phosphate <=> alpha-D-Ribose 5-phosphate  (cytosol)
   Genes: spn:SP_1498 or salx:SALLE_v1c03860 or spn:SP_0829

14. 6-phosphoglucose dehydrogenase, EC 1.1.1.49
   NADP + beta-D-Glucose 6-phosphate <=> 6-phospho-D-glucono-1-5-lactone + NADPH + H+  (cytosol)
   Genes: spn:SP_1243

15. 6-Phosphogluconolactonase, EC 3.1.1.31
   H2O + 6-phospho-D-glucono-1-5-lactone <=> H+ + 6-Phospho-D-gluconate  (cytosol)
   Genes: scc:Spico_0154 or spn:SP_1506

16. 2-Deoxy-D-ribose 1-phosphate 1,5-phosphomutase, EC 5.4.2.7
   deoxyribose-1-phosphate <=> deoxyribose-5-phosphate  (cytosol)
   Genes: spn:SP_0829

17. Deoxyribokinase, EC 2.7.1.15
   deoxyribose-5-phosphate + ADP + H+ <=> Thyminose + ATP  (cytosol)
   Genes: mbj:KQ51_01759 or pvl:AOB99_08105

18. ATP:2-dehydro-3-deoxy-D-gluconate 6-phosphotransferase, EC 2.7.1.45
   ATP + 2-keto-3-deoxygluconate <=> 2-Dehydro-3-deoxy-D-galactonate 6-phosphate + ADP + H+  (cytosol)
   Genes: spn:SP_0318

Genes: spn:SP_0828, xtn:FD63_00350, trs:Terro_1473, mst:Msp_0247, mbj:KQ51_01759, pvl:AOB99_08105, spn:SP_1983, spn:SP_0375, snu:SPNA45_01674, spn:SP_1126, spn:SP_1498, salx:SALLE_v1c03860, spn:SP_0829, stk:STP_1557, spn:SP_0317, spn:SP_1243, spn:SP_1095, spn:SP_0027, scc:Spico_0154, spn:SP_1506, spn:SP_2127, spn:SP_1615, spn:SP_2128, apv:Apar_0129, spn:SP_2030, spn:SP_0318, spn:SP_0843

Subsystem: Pentose phosphate pathway